Galactose metabolism in Bacillus timonensis MM10403188
Subsystem of EMBL GEMs Bacillus timonensis MM10403188, a genome-scale metabolic model of Bacillus timonensis MM10403188. It holds 6 reactions and 4 genes.
The model file names no subsystems; reactions are grouped by the subsystem or pathway that their identifiers have in BiGG, VMH, KEGG or MetaCyc, so a group may be only a fragment of its pathway.

1. 6-phospho-beta-galactosidase
   H2O + Lactose-6-phosphate -> D-Glucose + D-Galactose 6-phosphate  (cytosol)
   Genes: WP_010283123.1

2. Galactose-6-phosphate isomerase
   D-Galactose 6-phosphate <-> D-Tagatose 6-phosphate  (cytosol)

3. Galactose 1 phosphate uridylyltransferase, EC 2.7.7.64
   Alpha-D-Galactose 1-phosphate + H+ + UTP <-> Diphosphate + UDPgalactose  (cytosol)
   Genes: WP_010676873.1

4. Raffinose galactohydrolase, EC 3.2.1.22
   H2O + Raffinose -> D-Galactose + Sucrose  (cytosol)
   Genes: WP_010677656.1

5. Beta-glucuronidase (tryptophanyl)
   H2O + Tryptophanyl-beta-D-glucuronide -> D-Glucuronate + H+ + L-Tryptophan  (cytosol)
   Genes: WP_010677918.1

6. Glucuronosyltransferase (tryptophanyl)
   L-Tryptophan + UDP-D-glucuronate <-> UDP + Tryptophanyl-beta-D-glucuronide  (cytosol)